Pyrimidine metabolism (De novo) in Acinetobacter baumannii strain 470.3106
Subsystem of iCN718 strain model 470.3106, a genome-scale metabolic model of Acinetobacter baumannii strain 470.3106. It holds 8 reactions and 7 genes.

1. Aspartate carbamoyltransferase (ASPCT), EC 2.1.3.2
   L-Aspartate + Carbamoyl phosphate ⇌ N-Carbamoyl-L-aspartate + H+ + Phosphate  (cytosol)
   Genes: ABAYE2578

2. DHR_1
   N-Carbamoyl-L-aspartate ⇌ (S)-Dihydroorotate + H2O + H+  (cytosol)
   Genes: ABAYE0128

3. Dihydoorotic acid dehydrogenase (quinone8) (DHORD2)
   (S)-Dihydroorotate + Ubiquinone-8 → Orotate C5H3N2O4 + Ubiquinol-8  (cytosol)
   Genes: ABAYE1278

4. Orotate phosphoribosyltransferase (ORPT), EC 2.4.2.10
   Orotidine 5'-phosphate + Diphosphate ⇌ Orotate C5H3N2O4 + 5-Phospho-alpha-D-ribose 1-diphosphate  (cytosol)
   Genes: ABAYE0144

5. Dihydroorotic acid (menaquinone-8) (DHORD5)
   (S)-Dihydroorotate + Menaquinone 8 → Menaquinol 8 + Orotate C5H3N2O4  (cytosol)
   Genes: ABAYE1278

6. Orotidine-5'-phosphate decarboxylase (OMPDC), EC 4.1.1.23
   H+ + Orotidine 5'-phosphate → CO2 + UMP C9H11N2O9P  (cytosol)
   Genes: ABAYE2058

7. Nucleoside-diphosphate kinase (ATP:UDP) (NDPK2), EC 2.7.4.6
   ATP C10H12N5O13P3 + UDP C9H11N2O12P2 ⇌ ADP C10H12N5O10P2 + UTP C9H11N2O15P3  (cytosol)
   Genes: ABAYE3267

8. CTP synthase  NH3 (CTPS1), EC 6.3.4.2
   ATP C10H12N5O13P3 + Ammonium + UTP C9H11N2O15P3 → ADP C10H12N5O10P2 + CTP C9H12N3O14P3 + 2 H+ + Phosphate  (cytosol)
   Genes: pyrG

Genes: ABAYE2578, ABAYE1278, ABAYE0144, ABAYE2058, ABAYE3267, pyrG, ABAYE0128